Phenylobacterium-zucineum (paromita98/RECONSTRUCTION-OF-GENOME-SCALE-METABOLIC-MODEL): sulfide oxidation IV (metazoa)
Organism: Phenylobacterium zucineum
4 reactions.

1. Sulfur:oxygen oxidoreductase (rxn00565_c0), EC 1.13.11.18
   H2O + O2 + S -> H+ + Sulfite  (cytosol)

2. thiosulfate:cyanide sulfurtranserase (rxn01416_c0), EC 2.8.1.1
   HCN + H2S2O3 -> H+ + Sulfite + Thiocyanate  (cytosol)

3. S-sulfanylglutathione:oxygen oxidoreductase (rxn14050_c0), EC 1.13.11.18
   H2O + O2 + S-Sulfanylglutathione -> 2 H+ + GSH + Sulfite  (cytosol)

4. R08677 (rxn15776_c0), EC 1.13.11.18
   H+ + GSH + S <-> S-Sulfanylglutathione  (cytosol)